One subsystem of GCA_006742065.1 (dienerlab/2026_strain_course), a genome-scale metabolic model of an organism or community that the file does not name: 3 reactions and 1 gene.

1. 3-oxoadipate:NAD+ oxidoreductase, EC 1.3.1.32
   H+ + NADH + Maleylacetate → NAD + 3-Oxoadipate  (cytosol)
   Genes: AP019716_1_2358

2. 3-oxoadipate:NADP+ oxidoreductase, EC 1.3.1.32
   H+ + NADPH + Maleylacetate → NADP + 3-Oxoadipate  (cytosol)
   Genes: AP019716_1_2358

3. maleylacetate reductase, EC 1.3.1.32
   H+ + NADH + 5-Methylmaleylacetate → NAD + 2-Methyl-3-oxoadipate  (cytosol)
   Genes: AP019716_1_2358

Subsystem: 4-chlorocatechol degradation